One subsystem of Path2Models BMID000000141360, a genome-scale metabolic model of Flavobacterium columnare (strain ATCC 49512 / CIP 103533 / TG 44/87): 11 reactions and 10 genes.
The model assigns no subsystems; reactions are grouped by the KEGG pathway of their KEGG reaction, so a group may be only a fragment of its pathway. Arrows are two-way because the pipeline did not curate directions.

reaction | equation | compartment | EC | gene rule | PMID
Acyl-[acyl-carrier-protein],hydrogen-donor:oxygen oxidoreductase | Oleoyl-[acyl-carrier protein] + 2 H2O + an oxidized electron acceptor ⇌ Octadecanoyl-[acyl-carrier protein] + AH2 + dioxygen | intracellular | 1.14.19.2 | FCOL_09460 | -
R07765 | H(+) + NADH(2-) + (2E)-Octadecenoyl-[acp] ⇌ Octadecanoyl-[acyl-carrier protein] + NAD(+) | intracellular | 1.3.1.93 | FCOL_05880 | -
Linoleoyl-CoA, hydrogen-donor:oxygen oxidoreductase | 2 H2O + gamma-linolenoyl-CoA(4-) + an oxidized electron acceptor ⇌ AH2 + dioxygen + linoleoyl-CoA(4-) | intracellular | 1.14.19.3 | MetaCyc_GHZN_630_MONOMER | -
steroyl-CoA,hydrogen-donor:oxygen oxidoreductase | 2 H(+) + 2 ferrocytochrome b5 + stearoyl-CoA(4-) + dioxygen ⇌ 2 ferricytochrome b5 + 2 H2O + oleoyl-CoA(4-) | intracellular | 1.14.19.1 | FCOL_09460 | -
R07764 | H2O + (2E)-Octadecenoyl-[acp] ⇌ 3-Hydroxyoctadecanoyl-[acp] | intracellular | 4.2.1.134 | FCOL_11760 | -
R07763 | H(+) + 3-Oxostearoyl-[acp] + NADPH ⇌ 3-Hydroxyoctadecanoyl-[acp] + NADP(+) | intracellular | 1.1.1.100 | FCOL_02300 or FCOL_11870 | -
R07759 | H(+) + 3-oxooctadecanoyl-CoA(4-) + NADPH ⇌ 3-hydroxyoctadecanoyl-CoA(4-) + NADP(+) | intracellular | 1.1.1.-, 1.1.1.211, 1.1.1.330 | FCOL_02300 or FCOL_11870 | -
R07760 | H2O + trans-2-octadecenoyl-CoA(4-) ⇌ 3-hydroxyoctadecanoyl-CoA(4-) | intracellular | 4.2.1.-, 4.2.1.134, 4.2.1.17, 4.2.1.74 | - | -
R07762 | CO(2) + 3-Oxostearoyl-[acp] + holo-[acyl-carrier protein] ⇌ carboxyacetyl-[acyl-carrier protein] + palmitoyl-[acyl-carrier protein] | intracellular | 2.3.1.179, 2.3.1.199, 2.3.1.41 | FCOL_13200 or FCOL_11805 or FCOL_11865 | -
Palmitoyl-CoA hydrolase | H2O + palmitoyl-CoA ⇌ H(+) + palmitate + CoA | intracellular | 3.1.2.2, 3.1.2.22 | FCOL_00285 | -
Stearoyl-CoA hydrolase | H2O + stearoyl-CoA(4-) ⇌ H(+) + CoA + stearate | intracellular | 3.1.2.2, 3.1.2.20 | - | -

Genes: FCOL_09460, FCOL_11760, FCOL_13200, FCOL_11805, FCOL_11865, FCOL_02300, FCOL_11870, FCOL_05880, FCOL_00285, MetaCyc_GHZN_630_MONOMER

Subsystem: Biosynthesis of unsaturated fatty acids